Reactions with no subsystem in Pseudoalteromonas translucida TAC125 (part 3 of 3)
Subsystem of Pseudoalteromonas haloplanktis TAC125 (ModelSEED/ProjectNotebooks), a genome-scale metabolic model of Pseudoalteromonas translucida TAC125. It holds 349 reactions and 209 genes.

227. Phospholipase A2 (phosphatidylglycerol, n-C18:0) (periplasm) (rxn10380)
   Phosphatidylglycerol dioctadecanoyl + H2O <=> H+ + 1-Acyl-sn-glycero-3-phosphoglycerol octadecanoyl + ocdca_C18H35O2  (cytosol)
   Genes: peg_259

228. 1-octadecanoyl-sn-glycerol 3-phosphate O-acyltransferase (n-C18:0) (rxn08088), EC 2.3.1.51
   Octadecanoyl-ACP + 1-octadecanoyl-sn-glycerol 3-phosphate => ACP + 1,2-dioctadecanoyl-sn-glycerol 3-phosphate  (cytosol)
   Genes: peg_2817

229. diacylglycerol kinase (n-C18:0) (rxn08299), EC 2.7.1.107
   1,2-Diacyl-sn-glycerol dioctadecanoyl + ATP <=> ADP + 1,2-dioctadecanoyl-sn-glycerol 3-phosphate  (cytosol)
   Genes: peg_2344

230. CDP-diacylglycerol synthetase (n-C18:0) (rxn08311), EC 2.7.7.41
   CTP + 1,2-dioctadecanoyl-sn-glycerol 3-phosphate <=> CDP-1,2-dioctadecanoylglycerol + PPi  (cytosol)
   Genes: peg_1215

231. Lysophospholipase L1 (2-acylglycerophosphoethanolamine, n-C18:0) (periplasm) (rxn10369)
   H+ + L-2-Lysophosphatidylethanolamine + H2O => Glycerophosphoethanolamine + ocdca_C18H35O2  (cytosol)
   Genes: peg_357

232. Lysophospholipase L1 (2-acylglycerophosphoethanolamine, n-C18:0) (periplasm) (rxn08808), EC 3.1.1.5
   H+ + L-2-Lysophosphatidylethanolamine + H2O => ocdca + Glycerophosphoethanolamine  (cytosol)
   Genes: peg_357

233. 1-octadec-7-enoyl-sn-glycerol 3-phosphate O-acyltransferase (n-C18:1) (rxn08089), EC 2.3.1.51
   1-octadec-11-enoyl-sn-glycerol 3-phosphate + Octadecenoyl-ACP => ACP + 1,2-dioctadec-11-enoyl-sn-glycerol 3-phosphate  (cytosol)
   Genes: peg_2817

234. CDP-diacylglycerol synthetase (n-C18:1) (rxn08312), EC 2.7.7.41
   1,2-dioctadec-11-enoyl-sn-glycerol 3-phosphate + CTP <=> PPi + CDP-1,2-dioctadec-11-enoylglycerol  (cytosol)
   Genes: peg_1215

235. diacylglycerol kinase (n-C18:1) (rxn08300), EC 2.7.1.107
   1,2-Diacyl-sn-glycerol dioctadec-11-enoyl + ATP <=> ADP + 1,2-dioctadec-11-enoyl-sn-glycerol 3-phosphate  (cytosol)
   Genes: peg_2344

236. 5-methyl-3-oxo-hexanoyl-ACP:NADP+ oxidoreductase (rxn05385), EC 1.1.1.0
   H+ + 5-methyl-3-oxo-hexanoyl-ACP + NADPH <=> NADP + 5-methyl-3-hydroxy-hexanoyl-ACP  (cytosol)
   Genes: peg_1710

237. 5-methyl-3-hydroxy-hexanoyl-ACP hydro-lyase (rxn05386), EC 4.2.1.0
   5-methyl-3-hydroxy-hexanoyl-ACP <=> 5-methyl-trans-hex-2-enoyl-ACP + H2O  (cytosol)
   Genes: peg_3324 or peg_1209

238. 5-methyl-trans-hex-2-enoyl-ACP:NAD+ oxidoreductase (A-specific) (rxn05439), EC 1.3.1.0
   H+ + 5-methyl-trans-hex-2-enoyl-ACP + NADH => NAD + 5-methyl-hexanoyl-ACP  (cytosol)
   Genes: peg_844

239. 5-methyl-hexanoyl-ACP:malonyl-[acyl-carrier-protein] C-acyltransferase (decarboxylating) (rxn05388), EC 2.3.1.0
   H+ + Malonyl-acyl-carrierprotein- + 5-methyl-hexanoyl-ACP => ACP + CO2 + 7-methyl-3-oxo-octanoyl-ACP  (cytosol)
   Genes: peg_1708 and peg_3216

240. 7-methyl-3-oxo-octanoyl-ACP:NADP+ oxidoreductase (rxn05389), EC 1.1.1.0
   H+ + 7-methyl-3-oxo-octanoyl-ACP + NADPH <=> NADP + 7-methyl-3-hydroxy-octanoyl-ACP  (cytosol)
   Genes: peg_1710

241. 7-methyl-3-hydroxy-octanoyl-ACP hydro-lyase (rxn05390), EC 4.2.1.0
   7-methyl-3-hydroxy-octanoyl-ACP <=> 7-methyl-trans-oct-2-enoyl-ACP + H2O  (cytosol)
   Genes: peg_3324 or peg_1209

242. 7-methyl-trans-oct-2-enoyl-ACP:NAD+ oxidoreductase (A-specific) (rxn05440), EC 1.3.1.0
   H+ + 7-methyl-trans-oct-2-enoyl-ACP + NADH => NAD + 7-methyl-octanoyl-ACP  (cytosol)
   Genes: peg_844

243. 7-methyl-octanoyl-ACP:malonyl-[acyl-carrier-protein] C-acyltransferase (decarboxylating) (rxn05392), EC 2.3.1.0
   H+ + Malonyl-acyl-carrierprotein- + 7-methyl-octanoyl-ACP => 9-methyl-3-oxo-decanoyl-ACP + ACP + CO2  (cytosol)
   Genes: peg_1708 and peg_3216

244. 9-methyl-3-oxo-decanoyl-ACP:NADP+ oxidoreductase (rxn05393), EC 1.1.1.0
   9-methyl-3-oxo-decanoyl-ACP + H+ + NADPH <=> NADP + 9-methyl-3-hydroxy-decanoyl-ACP  (cytosol)
   Genes: peg_1710

245. 9-methyl-3-hydroxy-decanoyl-ACP hydro-lyase (rxn05394), EC 4.2.1.0
   9-methyl-3-hydroxy-decanoyl-ACP <=> 9-methyl-trans-dec-2-enoyl-ACP + H2O  (cytosol)
   Genes: peg_3324 or peg_1209

246. 9-methyl-trans-dec-2-enoyl-ACP:NAD+ oxidoreductase (A-specific) (rxn05441), EC 1.3.1.0
   H+ + NADH + 9-methyl-trans-dec-2-enoyl-ACP => NAD + 9-methyl-decanoyl-ACP  (cytosol)
   Genes: peg_844

247. 9-methyl-decanoyl-ACP:malonyl-[acyl-carrier-protein] C-acyltransferase (decarboxylating) (rxn05396), EC 2.3.1.0
   H+ + Malonyl-acyl-carrierprotein- + 9-methyl-decanoyl-ACP => 11-methyl-3-oxo-dodecanoyl-ACP + ACP + CO2  (cytosol)
   Genes: peg_1708 and peg_3216

248. 11-methyl-3-oxo-dodecanoyl-ACP:NADP+ oxidoreductase (rxn05397), EC 1.1.1.0
   11-methyl-3-oxo-dodecanoyl-ACP + H+ + NADPH <=> NADP + 11-methyl-3-hydroxy-dodecanoyl-ACP  (cytosol)
   Genes: peg_1710

249. 11-methyl-3-hydroxy-dodecanoyl-ACP hydro-lyase (rxn05398), EC 4.2.1.0
   11-methyl-3-hydroxy-dodecanoyl-ACP <=> 11-methyl-trans-dodec-2-enoyl-ACP + H2O  (cytosol)
   Genes: peg_3324 or peg_1209

250. 11-methyl-trans-dodec-2-enoyl-ACP:NAD+ oxidoreductase (A-specific) (rxn05442), EC 1.3.1.0
   H+ + 11-methyl-trans-dodec-2-enoyl-ACP + NADH => NAD + 11-methyl-dodecanoyl-ACP  (cytosol)
   Genes: peg_844

251. 11-methyl-dodecanoyl-ACP:malonyl-[acyl-carrier-protein] C-acyltransferase (decarboxylating) (rxn05400), EC 2.3.1.0
   H+ + Malonyl-acyl-carrierprotein- + 11-methyl-dodecanoyl-ACP => ACP + CO2 + 13-methyl-3-oxo-tetra-decanoyl-ACP  (cytosol)
   Genes: peg_1708 and peg_3216

252. 13-methyl-3-oxo-tetra-decanoyl-ACP:NADP+ oxidoreductase (rxn05401), EC 1.1.1.0
   H+ + 13-methyl-3-oxo-tetra-decanoyl-ACP + NADPH <=> NADP + 13-methyl-3-hydroxy-tetra-decanoyl-ACP  (cytosol)
   Genes: peg_1710

253. 13-methyl-3-hydroxy-tetra-decanoyl-ACP hydro-lyase (rxn05402), EC 4.2.1.0
   13-methyl-3-hydroxy-tetra-decanoyl-ACP <=> H2O + 13-methyl-trans-tetra-dec-2-enoyl-ACP  (cytosol)
   Genes: peg_3324 or peg_1209

254. 13-methyl-trans-tetra-dec-2-enoyl-ACP:NAD+ oxidoreductase (A-specific) (rxn05443), EC 1.3.1.0
   H+ + NADH + 13-methyl-trans-tetra-dec-2-enoyl-ACP => 13-methyl-tetra-decanoyl-ACP + NAD  (cytosol)
   Genes: peg_844

255. 13-methyl-tetra-decanoyl-ACP:malonyl-[acyl-carrier-protein] C-acyltransferase (decarboxylating) (rxn05404), EC 2.3.1.0
   13-methyl-tetra-decanoyl-ACP + H+ + Malonyl-acyl-carrierprotein- => ACP + CO2 + 15-methyl-3-oxo-hexa-decanoyl-ACP  (cytosol)
   Genes: peg_1708 and peg_3216

256. 15-methyl-3-oxo-hexa-decanoyl-ACP:NADP+ oxidoreductase (rxn05405), EC 1.1.1.0
   H+ + 15-methyl-3-oxo-hexa-decanoyl-ACP + NADPH <=> NADP + 15-methyl-3-hydroxy-hexa-decanoyl-ACP  (cytosol)
   Genes: peg_1710

257. 15-methyl-3-hydroxy-hexa-decanoyl-ACP hydro-lyase (rxn05406), EC 4.2.1.0
   15-methyl-3-hydroxy-hexa-decanoyl-ACP <=> 15-methyl-trans-hexa-dec-2-enoyl-ACP + H2O  (cytosol)
   Genes: peg_3324 or peg_1209

258. 15-methyl-trans-hexa-dec-2-enoyl-ACP:NAD+ oxidoreductase (A-specific) (rxn05444), EC 1.3.1.0
   H+ + 15-methyl-trans-hexa-dec-2-enoyl-ACP + NADH => 15-methyl-hexa-decanoyl-ACP + NAD  (cytosol)
   Genes: peg_844

259. 4-methyl-3-oxo-hexanoyl-ACP:NADP+ oxidoreductase (rxn05360), EC 1.1.1.0
   H+ + 4-methyl-3-oxo-hexanoyl-ACP + NADPH <=> NADP + 4-methyl-3-hydroxy-hexanoyl-ACP  (cytosol)
   Genes: peg_1710

260. 4-methyl-3-hydroxy-hexanoyl-ACP hydro-lyase (rxn05361), EC 4.2.1.0
   4-methyl-3-hydroxy-hexanoyl-ACP <=> 4-methyl-trans-hex-2-enoyl-ACP + H2O  (cytosol)
   Genes: peg_3324 or peg_1209

261. 4-methyl-trans-hex-2-enoyl-ACP:NAD+ oxidoreductase (A-specific) (rxn05433), EC 1.3.1.0
   H+ + 4-methyl-trans-hex-2-enoyl-ACP + NADH => 4-methyl-hexanoyl-ACP + NAD  (cytosol)
   Genes: peg_844

262. 4-methyl-hexanoyl-ACP:malonyl-[acyl-carrier-protein] C-acyltransferase (decarboxylating) (rxn05363), EC 2.3.1.0
   4-methyl-hexanoyl-ACP + H+ + Malonyl-acyl-carrierprotein- => ACP + CO2 + 6-methyl-3-oxo-octanoyl-ACP  (cytosol)
   Genes: peg_1708 and peg_3216

263. 6-methyl-3-oxo-octanoyl-ACP:NADP+ oxidoreductase (rxn05364), EC 1.1.1.0
   H+ + NADPH + 6-methyl-3-oxo-octanoyl-ACP <=> NADP + 6-methyl-3-hydroxy-octanoyl-ACP  (cytosol)
   Genes: peg_1710

264. 6-methyl-3-hydroxy-octanoyl-ACP hydro-lyase (rxn05365), EC 4.2.1.0
   6-methyl-3-hydroxy-octanoyl-ACP <=> H2O + 6-methyl-trans-oct-2-enoyl-ACP  (cytosol)
   Genes: peg_3324 or peg_1209

265. 6-methyl-trans-oct-2-enoyl-ACP:NAD+ oxidoreductase (A-specific) (rxn05434), EC 1.3.1.0
   H+ + NADH + 6-methyl-trans-oct-2-enoyl-ACP => NAD + 6-methyl-octanoyl-ACP  (cytosol)
   Genes: peg_844

266. 6-methyl-octanoyl-ACP:malonyl-[acyl-carrier-protein] C-acyltransferase (decarboxylating) (rxn05367), EC 2.3.1.0
   H+ + Malonyl-acyl-carrierprotein- + 6-methyl-octanoyl-ACP => ACP + CO2 + 8-methyl-3-oxo-decanoyl-ACP  (cytosol)
   Genes: peg_1708 and peg_3216

267. 8-methyl-3-oxo-decanoyl-ACP:NADP+ oxidoreductase (rxn05368), EC 1.1.1.0
   H+ + 8-methyl-3-oxo-decanoyl-ACP + NADPH <=> NADP + 8-methyl-3-hydroxy-decanoyl-ACP  (cytosol)
   Genes: peg_1710

268. 8-methyl-3-hydroxy-decanoyl-ACP hydro-lyase (rxn05369), EC 4.2.1.0
   8-methyl-3-hydroxy-decanoyl-ACP <=> 8-methyl-trans-dec-2-enoyl-ACP + H2O  (cytosol)
   Genes: peg_3324 or peg_1209

269. 8-methyl-trans-dec-2-enoyl-ACP:NAD+ oxidoreductase (A-specific) (rxn05435), EC 1.3.1.0
   8-methyl-trans-dec-2-enoyl-ACP + H+ + NADH => NAD + 8-methyl-decanoyl-ACP  (cytosol)
   Genes: peg_844

270. 8-methyl-decanoyl-ACP:malonyl-[acyl-carrier-protein] C-acyltransferase (decarboxylating) (rxn05371), EC 2.3.1.0
   H+ + Malonyl-acyl-carrierprotein- + 8-methyl-decanoyl-ACP => ACP + CO2 + 10-methyl-3-oxo-dodecanoyl-ACP  (cytosol)
   Genes: peg_1708 and peg_3216

271. 10-methyl-3-oxo-dodecanoyl-ACP:NADP+ oxidoreductase (rxn05372), EC 1.1.1.0
   H+ + 10-methyl-3-oxo-dodecanoyl-ACP + NADPH <=> NADP + 10-methyl-3-hydroxy-dodecanoyl-ACP  (cytosol)
   Genes: peg_1710

272. 10-methyl-3-hydroxy-dodecanoyl-ACP hydro-lyase (rxn05373), EC 4.2.1.0
   10-methyl-3-hydroxy-dodecanoyl-ACP <=> 10-methyl-trans-dodec-2-enoyl-ACP + H2O  (cytosol)
   Genes: peg_3324 or peg_1209

273. 10-methyl-trans-dodec-2-enoyl-ACP:NAD+ oxidoreductase (A-specific) (rxn05436), EC 1.3.1.0
   H+ + 10-methyl-trans-dodec-2-enoyl-ACP + NADH => 10-methyl-dodecanoyl-ACP + NAD  (cytosol)
   Genes: peg_844

274. 10-methyl-dodecanoyl-ACP:malonyl-[acyl-carrier-protein] C-acyltransferase (decarboxylating) (rxn05375), EC 2.3.1.0
   10-methyl-dodecanoyl-ACP + H+ + Malonyl-acyl-carrierprotein- => ACP + CO2 + 12-methyl-3-oxo-tetra-decanoyl-ACP  (cytosol)
   Genes: peg_1708 and peg_3216

275. 12-methyl-3-oxo-tetra-decanoyl-ACP:NADP+ oxidoreductase (rxn05376), EC 1.1.1.0
   H+ + 12-methyl-3-oxo-tetra-decanoyl-ACP + NADPH <=> NADP + 12-methyl-3-hydroxy-tetra-decanoyl-ACP  (cytosol)
   Genes: peg_1710

276. 12-methyl-3-hydroxy-tetra-decanoyl-ACP hydro-lyase (rxn05377), EC 4.2.1.0
   12-methyl-3-hydroxy-tetra-decanoyl-ACP <=> H2O + 12-methyl-trans-tetra-dec-2-enoyl-ACP  (cytosol)
   Genes: peg_3324 or peg_1209

277. 12-methyl-trans-tetra-dec-2-enoyl-ACP:NAD+ oxidoreductase (A-specific) (rxn05437), EC 1.3.1.0
   H+ + NADH + 12-methyl-trans-tetra-dec-2-enoyl-ACP => NAD + 12-methyl-tetra-decanoyl-ACP  (cytosol)
   Genes: peg_844

278. 12-methyl-tetra-decanoyl-ACP:malonyl-[acyl-carrier-protein] C-acyltransferase (decarboxylating) (rxn05379), EC 2.3.1.0
   H+ + Malonyl-acyl-carrierprotein- + 12-methyl-tetra-decanoyl-ACP => ACP + CO2 + 14-methyl-3-oxo-hexa-decanoyl-ACP  (cytosol)
   Genes: peg_1708 and peg_3216

279. 14-methyl-3-oxo-hexa-decanoyl-ACP:NADP+ oxidoreductase (rxn05380), EC 1.1.1.0
   H+ + 14-methyl-3-oxo-hexa-decanoyl-ACP + NADPH <=> NADP + 14-methyl-3-hydroxy-hexa-decanoyl-ACP  (cytosol)
   Genes: peg_1710

280. 14-methyl-3-hydroxy-hexa-decanoyl-ACP hydro-lyase (rxn05381), EC 4.2.1.0
   14-methyl-3-hydroxy-hexa-decanoyl-ACP <=> 14-methyl-trans-hexa-dec-2-enoyl-ACP + H2O  (cytosol)
   Genes: peg_3324 or peg_1209

281. 14-methyl-trans-hexa-dec-2-enoyl-ACP:NAD+ oxidoreductase (A-specific) (rxn05438), EC 1.3.1.0
   H+ + 14-methyl-trans-hexa-dec-2-enoyl-ACP + NADH => 14-methyl-hexa-decanoyl-ACP + NAD  (cytosol)
   Genes: peg_844

282. succinate dehyrdogenase (rxn10126)
   Ubiquinone-8 + FADH2 => Ubiquinol-8 + FAD  (cytosol)
   Genes: peg_1499 and peg_1498 and peg_1600 and peg_1599

283. guanylate kinase (GMP:dATP) (rxn09562)
   dATP + GMP <=> dADP + GDP  (cytosol)
   Genes: peg_2356

284. phosphatidylglycerol phosphate phosphatase (n-C16:1) (rxn09105), EC 3.1.3.27
   Phosphatidylglycerophosphate dihexadec-9-enoyl + H2O => H+ + Phosphatidylglycerol dihexadec-9-enoyl + Phosphate  (cytosol)
   Genes: peg_2435

285. phosphatidylglycerol phosphate phosphatase (n-C16:0) (rxn09104), EC 3.1.3.27
   H2O + Phosphatidylglycerophosphate dihexadecanoyl => H+ + Phosphate + Phosphatidylglycerol dihexadecanoyl  (cytosol)
   Genes: peg_2435

286. phosphatidylglycerol phosphate phosphatase (n-C18:1) (rxn09107), EC 3.1.3.27
   H2O + Phosphatidylglycerophosphate dioctadec-11-enoyl => Phosphatidylglycerol dioctadec-11-enoyl + H+ + Phosphate  (cytosol)
   Genes: peg_2435

287. phosphatidylglycerol phosphate phosphatase (n-C18:0) (rxn09106), EC 3.1.3.27
   Phosphatidylglycerophosphate dioctadecanoyl + H2O => Phosphatidylglycerol dioctadecanoyl + H+ + Phosphate  (cytosol)
   Genes: peg_2435

288. phosphatidylglycerol phosphate phosphatase (n-C14:0) (rxn09101), EC 3.1.3.27
   H2O + Phosphatidylglycerophosphate didodecanoyl => H+ + Phosphate + Phosphatidylglycerol didodecanoyl  (cytosol)
   Genes: peg_2435

289. phosphatidylglycerol phosphate phosphatase (n-C14:1) (rxn09103), EC 3.1.3.27
   H2O + Phosphatidylglycerophosphate ditetradec-7-enoyl => H+ + Phosphatidylglycerol ditetradec-7-enoyl + Phosphate  (cytosol)
   Genes: peg_2435

290. phosphatidylglycerol phosphate phosphatase (n-C14:0) (rxn09102), EC 3.1.3.27
   Phosphatidylglycerophosphate ditetradecanoyl + H2O => Phosphatidylglycerol ditetradecanoyl + H+ + Phosphate  (cytosol)
   Genes: peg_2435

291. 3-Hydroxy-2-methylpropanoate:NAD+ oxidoreductase (rxn01480), EC 1.1.1.31
   3-Hydroxyisobutyrate + NAD <=> H+ + 3-Oxo-2-methylpropanoate + NADH  (cytosol)
   Genes: peg_22 or peg_1047 or peg_383 or peg_1731

292. 2-Methyl-3-oxopropanoate:NAD+ oxidoreductase (CoA-propanoylating) (rxn00671), EC 1.2.1.27
   NAD + 3-Oxo-2-methylpropanoate + CoA <=> CO2 + Propionyl-CoA + NADH  (cytosol)
   Genes: peg_1043

293. Dihydrolipoamide:NAD+ oxidoreductase (rxn01241), EC 1.8.1.4
   Dihydrolipoamide + NAD <=> H+ + Lipoamide + NADH  (cytosol)
   Genes: peg_2583 or peg_377 or peg_822 or peg_3060

294. PPTT (rxn03892), EC 2.5.1.-, 2.5.1.33
   pendp + Isopentenyldiphosphate => all-trans-Hexaprenyl diphosphate + PPi  (cytosol)
   Genes: peg_2432

295. trans-hexaprenyltranstransferase (rxn03891), EC 2.5.1.-, 2.5.1.30
   all-trans-Hexaprenyl diphosphate + Isopentenyldiphosphate => all-trans-Heptaprenyl diphosphate + PPi  (cytosol)
   Genes: peg_2432

296. rxn12008, EC 2.5.1.-
   all-trans-Heptaprenyl diphosphate + Isopentenyldiphosphate => Farnesylfarnesylgeraniol + PPi  (cytosol)
   Genes: peg_2432

297. Undecaprenyl-diphospho-N-acetylmuramoyl-(N-acetylglucosamine)- (rxn03406), EC 6.3.1.2
   ATP + Undecaprenyl-diphospho-N-acetylmuramoyl-(N-acetylglucosamine)-L-alanyl-D-glutamyl-L-lysyl-D-alanyl-D-alanine + NH3 => Undecaprenyl-diphospho-N-acetylmuramoyl-(N-acetylglucosamine)-L-alanyl-D-glutaminyl-L-lysyl-D-alanyl-D-alanine + ADP + H+ + Phosphate  (cytosol)
   Genes: peg_251

298. Adenosine 3',5'-bisphosphate 3'(2')-phosphohydrolase (rxn00137), EC 3.1.3.7
   Adenosine 3-5-bisphosphate + H2O => H+ + AMP + Phosphate  (cytosol)
   Genes: peg_213

299. Undecaprenyl-diphospho-N-acetylmuramoyl-(N-acetylglucosamine)- (rxn03409), EC 6.3.1.2
   Undecaprenyl-diphospho-N-acetylmuramoyl--N-acetylglucosamine-L-ala-D-glu-meso-2-6-diaminopimeloyl-D-ala-D-ala + ATP + NH3 => Undecaprenyl-diphospho-N-acetylmuramoyl-(N-acetylglucosamine)-L-alanyl-D-glutaminyl-meso-2,6-diaminopimeloyl-D-alanyl-D-alanine + ADP + H+ + Phosphate  (cytosol)
   Genes: peg_251

300. LPS heptose kinase I (LPS core synthesis) (rxn08708)
   ATP + heptosyl-heptosyl-kdo2-lipidA <=> ADP + phospho-heptosyl-heptosyl-kdo2-lipidA  (cytosol)
   Genes: INITIAL

301. heptosyltransferase III (LPS core synthesis) (rxn08712)
   ADP-L-glycero-D-manno-heptose + phospho-heptosyl-heptosyl-kdo2-lipidA <=> heptosyl-phospho-heptosyl-heptosyl-kdo2-lipidA + ADP  (cytosol)
   Genes: INITIAL

302. LPS heptose kinase II (LPS core synthesis) (rxn08709)
   heptosyl-phospho-heptosyl-heptosyl-kdo2-lipidA + ATP <=> ADP + phospho-heptosyl-phospho-heptosyl-heptosyl-kdo2-lipidA  (cytosol)
   Genes: INITIAL

303. 3-deoxy-D-manno-octulosonic acid transferase III (LPS core biosynthesis) (rxn08954)
   CMP-KDO + phospho-heptosyl-phospho-heptosyl-heptosyl-kdo2-lipidA <=> kdo-phospho-heptosyl-phospho-heptosyl-heptosyl-kdo2-lipidA + CMP  (cytosol)
   Genes: INITIAL

304. rhamnosyltransferase I (LPS core biosynthesis) (rxn09225)
   kdo-phospho-heptosyl-phospho-heptosyl-heptosyl-kdo2-lipidA + dTDP-rhamnose <=> inner core oligosaccharide lipid A + dTDP  (cytosol)
   Genes: INITIAL

305. NAD kinase (dTTP) (rxn10060), EC 2.7.1.23
   TTP + NAD <=> NADP + dTDP  (cytosol)
   Genes: peg_1666

306. glucosyltransferase I (LPS core synthesis) (rxn08618)
   UDP-glucose + inner core oligosaccharide lipid A <=> UDP + glucosyl-inner core oligosaccharide lipid A  (cytosol)
   Genes: INITIAL

307. galactosyltransferase I (LPS core synthesis) (rxn08583)
   UDP-glucose + glucosyl-inner core oligosaccharide lipid A <=> galactosyl-glucosyl-inner core oligosaccharide lipid A + UDP  (cytosol)
   Genes: INITIAL

308. glucosyltransferase II (LPS core synthesis) (rxn08619)
   UDP-glucose + galactosyl-glucosyl-inner core oligosaccharide lipid A <=> glucosyl-galactosyl-glucosyl-inner core oligosaccharide lipid A + UDP  (cytosol)
   Genes: INITIAL

309. glucosyltransferase III (LPS core synthesis) (rxn08620)
   UDP-glucose + glucosyl-galactosyl-glucosyl-inner core oligosaccharide lipid A <=> UDP + glucosyl-glucosyl-galactosyl-glucosyl-inner core oligosaccharide lipid A  (cytosol)
   Genes: INITIAL

310. heptosyltransferase IV (LPS core synthesis) (rxn08713)
   ADP-L-glycero-D-manno-heptose + glucosyl-glucosyl-galactosyl-glucosyl-inner core oligosaccharide lipid A <=> ADP + core oligosaccharide lipid A  (cytosol)
   Genes: INITIAL

311. NADPH:protein-disulfide oxidoreductase (rxn06526), EC 1.8.1.8
   NADP + Protein dithiol <=> H+ + Protein disulfide + NADPH  (cytosol)
   Genes: peg_96

312. 3-Oxooctodecanoyl-ACP:malonyl-[acyl-carrier-protein] C-acyltransferase (decarboxylating) (rxn05460), EC 2.3.1.0
   hexadecanoyl-acp + H+ + Malonyl-acyl-carrierprotein- => ACP + CO2 + 3-Oxooctodecanoyl-ACP  (cytosol)
   Genes: peg_1708 and peg_3216

313. 3-Hydroxyoctodecanoyl-ACP:NADP+ oxidoreductase (rxn05461), EC 1.1.1.0
   H+ + 3-Oxooctodecanoyl-ACP + NADPH <=> NADP + 3-Hydroxyoctodecanoyl-ACP  (cytosol)
   Genes: peg_1710

314. trans-Octodec-2-enoyl-ACP hydro-lyase (rxn05462), EC 4.2.1.0
   3-Hydroxyoctodecanoyl-ACP <=> trans-Octodec-2-enoyl-ACP + H2O  (cytosol)
   Genes: peg_3324 or peg_1209

315. trans-Octodec-2-enoyl-ACP:NAD+ oxidoreductase (A-specific) (rxn05464), EC 1.3.1.0
   trans-Octodec-2-enoyl-ACP + H+ + NADH => Octodecanoyl-ACP + NAD  (cytosol)
   Genes: peg_844

316. rxn04133
   5-Hydroxyisourate + H2O => (S)(+)-Allantoin_C4H6N4O3 + CO2  (cytosol)
   Genes: none (spontaneous)

317. rxn04132
   5-Hydroxyisourate + H2O => CO2 + (R)-Allantoin  (cytosol)
   Genes: none (spontaneous)

318. NCAIR synthetase and NCAIR mutase (rxn05229)
   ATP + H2CO3 + AIR => ADP + H+ + 5'-Phosphoribosyl-4-carboxy-5-aminoimidazole + Phosphate  (cytosol)
   Genes: peg_2128 and peg_2127

319. 2-Acetolactate methylmutase (rxn02187), EC 5.4.99.3
   ALCTT <=> 2-Oxo-3-hydroxyisovalerate  (cytosol)
   Genes: peg_2077

320. (E)-4-hydroxy-3-methylbut-2-en-1-yl-diphosphate:protein-disulfide (rxn06991), EC 1.17.4.3
   Protein dithiol + 2-C-methyl-D-erythritol2-4-cyclodiphosphate => Protein disulfide + 1-Hydroxy-2-methyl-2-butenyl 4-diphosphate + H2O  (cytosol)
   Genes: GAP

321. DNA synthesis (rxn05294)
   0.8807 TTP + 0.6684 dCTP + 0.884 dATP + 0.6692 dGTP <=> DNA + 3.1023 PPi  (cytosol)
   Genes: peg_12 or peg_882 or peg_970 or peg_13 or peg_2256 or peg_1199 or peg_2070 or peg_207 or peg_334 or peg_2818 or peg_1459 or peg_1613 or peg_1469 or peg_1457 or peg_2116 or peg_2820 or peg_15

322. mRNA synthesis (rxn05295)
   0.9496 GTP + 0.6331 UTP + 0.7706 ATP + 0.5853 CTP <=> mRNA + 2.9386 PPi  (cytosol)
   Genes: peg_11 and peg_596 and peg_333 and peg_355 and peg_1562 and peg_1996 and peg_2854 and peg_2402 and peg_60 and peg_1947 and peg_797

323. Sulfate adenyltransferase (rxn09240)
   GTP + ATP + Sulfate + H2O <=> GDP + Phosphate + APS + PPi  (cytosol)
   Genes: peg_295 and peg_1

324. APSPTi (rxn05256), EC 1.8.4.10
   trdrd + APS => trdox + Sulfite + AMP  (cytosol)
   Genes: peg_241

325. acyl-CoA dehydrogenase (tetradecanoyl-CoA) (rxn10014)
   H+ + (2E)-Tetradecenoyl-CoA + NADH => Myristoyl-CoA + NAD  (cytosol)
   Genes: peg_3302 or peg_871 or peg_2146 or peg_757

326. acyl-CoA dehydrogenase (dodecanoyl-CoA) (rxn10013)
   H+ + NADH + (2E)-Dodecenoyl-CoA => Lauroyl-CoA + NAD  (cytosol)
   Genes: peg_3302 or peg_871 or peg_2146 or peg_757

327. acyl-CoA dehydrogenase (decanoyl-CoA) (rxn10012)
   H+ + (2E)-Decenoyl-CoA + NADH => NAD + Decanoyl-CoA  (cytosol)
   Genes: peg_3302 or peg_871 or peg_2146 or peg_757

328. acyl-CoA dehydrogenase (octanoyl-CoA) (rxn10011)
   H+ + (2E)-Octenoyl-CoA + NADH => NAD + Octanoyl-CoA  (cytosol)
   Genes: peg_3302 or peg_871 or peg_2146 or peg_757

329. aminopeptidase (rxn12638)
   H2O + gly-pro-L => H+ + Glycine + L-Proline  (cytosol)
   Genes: peg_2650 or peg_3214 or peg_1784 or peg_1221 or peg_2537 or peg_1381

330. Ferrocytochrome-c:oxygen oxidoreductase (rxn00058), EC 1.7.2.1, 1.9.3.1
   4 H+ + 4 Cytochrome c2+ + O2 <=> 4 Cytochrome c3+ + 2 H2O  (cytosol)
   Genes: peg_1880 or peg_1882 or peg_1881 or peg_2525 or peg_1956 or peg_2528 or peg_2527

331. acyl-CoA dehydrogenase (hexadecanoyl-CoA) (rxn05732)
   H+ + NADH + (2E)-Hexadecenoyl-CoA => Palmitoyl-CoA + NAD  (cytosol)
   Genes: peg_3302 or peg_871 or peg_2146 or peg_757

332. aldehyde dehydrogenase (glyoxylate, NAD) (rxn05734)
   Glyoxalate + NAD + H2O <=> 2 H+ + NADH + Oxalate  (cytosol)
   Genes: peg_3047 or peg_3293

333. isohexadecanoyl-Phosphatidylglycerophosphate phosphohydrolase (rxn10270), EC 3.1.3.27
   Diisohexadecanoylphosphatidylglycerophosphate + H2O => H+ + Phosphate + Diisohexadecanoylphosphatidylglycerol  (cytosol)
   Genes: peg_2435

334. hydrogen peroxide reductase (thioredoxin) (rxn09296), EC 1.11.1.-
   trdrd + H2O2 => trdox + 2 H2O  (cytosol)
   Genes: peg_2995 or peg_203

335. anteisopentadecanoyl-Phosphatidylglycerophosphate phosphohydrolase (rxn10269), EC 3.1.3.27
   Dianteisopentadecanoylphosphatidylglycerophosphate + H2O => H+ + Phosphate + Dianteisopentadecanoylphosphatidylglycerol  (cytosol)
   Genes: peg_2435

336. isopentadecanoyl-Phosphatidylglycerophosphate phosphohydrolase (rxn10268), EC 3.1.3.27
   H2O + Diisopentadecanoylphosphatidylglycerophosphate => Diisopentadecanoylphosphatidylglycerol + H+ + Phosphate  (cytosol)
   Genes: peg_2435

337. isotetradecanoyl-Phosphatidylglycerophosphate phosphohydrolase (rxn10267), EC 3.1.3.27
   H2O + Diisotetradecanoylphosphatidylglycerophosphate => H+ + Phosphate + Diisotetradecanoylphosphatidylglycerol  (cytosol)
   Genes: peg_2435

338. adenylate kinase (Inorganic triphosphate) (rxn10052)
   H+ + Triphosphate + AMP <=> ADP + PPi  (cytosol)
   Genes: peg_1468

339. nitric oxide, NADPH2:oxygen oxidoreductase (rxn03991), EC 1.14.12.17
   2 NO + 2 O2 + NADPH <=> NADP + H+ + 2 Nitrate  (cytosol)
   Genes: peg_2566

340. rxn00574
   2 H+ + Nitrate => Nitrite + H2O  (cytosol)
   Genes: none (spontaneous)

341. nitric oxide, NAD(P)H2:oxygen oxidoreductase (rxn03990), EC 1.14.12.17
   2 NO + NADH + 2 O2 <=> H+ + 2 Nitrate + NAD  (cytosol)
   Genes: peg_2566

342. Ferredoxin:NADP+ oxidoreductase (rxn05937), EC 1.18.1.2
   NADP + H+ + Reducedferredoxin <=> Oxidizedferredoxin + NADPH  (cytosol)
   Genes: peg_3123

343. 2-octaprenyl-6-methoxyphenol hydroxylase (rxn12224)
   2-Octaprenyl-6-methoxyphenol + O2 => 2-Octaprenyl-6-methoxy-1,4-benzoquinone + H2O  (cytosol)
   Genes: peg_536

344. (S)-2-methylbutanoyl-CoA:acceptor 2,3-oxidoreductase (rxn02270), EC 1.3.99.12
   2-Methylbutyryl-CoA + FAD <=> Tiglyl-CoA + FADH2  (cytosol)
   Genes: peg_1044

345. (S)-2-methylbutanoyl-CoA:oxygen 2,3-oxidoreductase (rxn02268), EC 1.3.99.2
   2 2-Methylbutyryl-CoA + O2 => 2 Tiglyl-CoA + 2 H2O  (cytosol)
   Genes: peg_3302 or peg_871 or peg_2146 or peg_757

346. (S)-2-Aceto-2-hydroxybutanoate pyruvate-lyase (carboxylating) (rxn03194), EC 2.2.1.6
   2-Hydroxyethyl-ThPP + 2-Oxobutyrate <=> 2-Aceto-2-hydroxybutanoate + TPP  (cytosol)
   Genes: peg_2342 or peg_2341 or peg_3389 or peg_3390

347. 2-Acetolactate pyruvate-lyase (carboxylating) (rxn02185), EC 2.2.1.6
   ALCTT + TPP <=> 2-Hydroxyethyl-ThPP + Pyruvate  (cytosol)
   Genes: peg_2342 or peg_2341 or peg_3389 or peg_3390

348. Acetyl-CoA:carbon-dioxide ligase (ADP-forming) (rxn06673), EC 6.4.1.2
   Acetyl-CoA + Carboxybiotin-carboxyl-carrier protein <=> Malonyl-CoA + Holo-[carboxylase]  (cytosol)
   Genes: peg_1198 and peg_1258

349. biotin-carboxyl-carrier-protein:carbon-dioxide ligase (ADP-forming) (rxn06672), EC 6.3.4.14
   ATP + Holo-[carboxylase] + H2CO3 <=> ADP + H+ + Carboxybiotin-carboxyl-carrier protein + Phosphate  (cytosol)
   Genes: peg_99 and peg_98